One subsystem of Path2Models BMID000000141211, a genome-scale metabolic model of Staphylococcus lugdunensis (strain HKU09-01): 5 reactions and 3 genes.
The model assigns no subsystems; reactions are grouped by the KEGG pathway of their KEGG reaction, so a group may be only a fragment of its pathway. Arrows are two-way because the pipeline did not curate directions.

reaction | equation | compartment | EC | gene rule | PMID
4-aminobutanal:NAD+ 1-oxidoreductase | H2O + 4-ammoniobutanal + NAD(+) <=> 2 H(+) + NADH(2-) + 4-aminobutanoate | intracellular | 1.2.1.-, 1.2.1.19, 1.2.1.3 | SLGD_00902 or SLGD_01007 | -
3-aminopropanal:NAD+ oxidoreductase | H2O + 3-ammoniopropanal + NAD(+) <=> 2 H(+) + NADH(2-) + beta-alanine zwitterion | intracellular | 1.2.1.-, 1.2.1.19, 1.2.1.3, 1.2.1.5, 1.2.1.8 | SLGD_00902 or SLGD_01007 | -
beta-alanine:2-oxoglutarate aminotransferase | 3-oxopropanoate + L-glutamate <=> beta-alanine zwitterion + 2-oxoglutarate | intracellular | 2.6.1.19, 2.6.1.55 | SLGD_00392 | -
L-Alanine:3-oxopropanoate aminotransferase | 3-oxopropanoate + L-alanine zwitterion <=> beta-alanine zwitterion + pyruvate | intracellular | 2.6.1.18 | SLGD_00392 | -
(R)-Pantoate:beta-alanine ligase (AMP-forming) | H(+) + diphosphate(3-) + AMP + (R)-pantothenate <=> beta-alanine zwitterion + ATP + (R)-pantoate | intracellular | 6.3.2.1 | - | -

Subsystem: beta-Alanine metabolism